Porphyrin and chlorophyll metabolism in an organism or community that the file does not name
Subsystem of BPE_RA5 (Devlin-Moyer/macaw), a genome-scale metabolic model of an organism or community that the file does not name. It holds 22 reactions and 18 genes.

1. 5-aminolevulinate hydro-lyase (adding 5-aminolevulinate and cyclizing; porphobilinogen-forming), EC 4.2.1.24
   2 5-Aminolevulinate <-> 2 H2O + Porphobilinogen  (system)
   Genes: BP3648

2. porphobilinogen:(4-[2-carboxyethyl]-3-[carboxymethyl]pyrrol-2-yl)methyltransferase (hydrolysing);, EC 2.5.1.61
   H2O + 4 Porphobilinogen <-> 4 Ammonia + Hydroxymethylbilane  (system)
   Genes: BP2537

3. Hydroxymethylbilane hydro-lyase(cyclizing), EC 4.2.1.75
   Hydroxymethylbilane <-> H2O + Uroporphyrinogen III  (system)
   Genes: BP2536 or BP2535

4. S-adenosyl-L-methionine:uroporphyrin-III C-methyltransferase, EC 2.1.1.107
   2 S-Adenosyl-L-methionine + Uroporphyrinogen III <-> 2 S-Adenosyl-L-homocysteine + Precorrin 2  (system)
   Genes: BP2536 or BP1055 or BP2535

5. S-Adenosyl-L-methionine:uroporphyrin-III C-methyltransferase, EC 1.3.1.76
   NAD+ + Precorrin 2 <-> NADH + H+ + Sirohydrochlorin  (system)
   Genes: BP1055

6. S-Adenosyl-L-methionine:uroporphyrin-III C-methyltransferase, EC 4.99.1.4
   2 H+ + Siroheme <-> Sirohydrochlorin + Fe2+  (system)
   Genes: BP1055

7. Fe(II):oxygen oxidoreductase;, EC 1.16.3.1
   Oxygen + 4 H+ + 4 Fe2+ -> 2 H2O + 4 Fe3+  (system)
   Genes: BP0174 or BP0546

8. protoheme ferro-lyase (protoporphyrin-forming), EC 4.99.1.1
   Protoporphyrin + Fe2+ <-> Heme + 2 H+  (system)
   Genes: BP2503

9. protoheme IX farnesyltransferase, EC 2.5.1.-
   H2O + Heme + trans,trans-Farnesyl diphosphate <-> Diphosphate + Heme O  (system)
   Genes: BP3735

10. rxn05121
   Heme O <-> Heme A  (system)
   Genes: BP3736

11. Fe-coproporphyrin-III ferro-lyase (coproporphyrin-III-forming), EC 4.99.1.9
   2 H+ + Fe-coproporphyrin III <-> Coproporphyrin III + Fe2+  (system)
   Genes: BP2503

12. Uroporphyrinogen-III carboxy-lyase, EC 4.1.1.37
   Uroporphyrinogen III <-> 4 CO2 + Coproporphyrinogen III  (system)
   Genes: BP3291

13. Coproporphyrinogen:oxygen oxidoreductase(decarboxylating), EC 1.3.3.3
   Oxygen + Coproporphyrinogen III <-> 2 H2O + 2 CO2 + Protoporphyrinogen IX  (system)
   Genes: BP2310

14. coproporphyrinogen-III:S-adenosyl-L-methionine oxidoreductase(decarboxylating), EC 1.3.98.3
   2 S-Adenosyl-L-methionine + Coproporphyrinogen III <-> 2 CO2 + 2 L-Methionine + Protoporphyrinogen IX + 2 5'-Deoxyadenosine  (system)
   Genes: BP1595

15. ATP:cob(I)alamin Co-beta-adenosyltransferase, EC 2.5.1.17
   ATP + Cob(I)alamin <-> Cobamide coenzyme + Triphosphate  (system)
   Genes: BP3090

16. ATP:cob(I)yrinic acid-a,c-diamide Cobeta-adenosyltransferase, EC 2.5.1.17
   ATP + Cob(I)yrinate a,c diamide <-> Triphosphate + Adenosyl cobyrinate a,c diamide  (system)
   Genes: BP3090

17. (S)-4-Amino-5-oxopentanoate 4,5-aminomutase, EC 5.4.3.8
   5-Aminolevulinate <-> (S)-4-Amino-5-oxopentanoate  (system)
   Genes: BP0315

18. L-glutamate-semialdehyde: NADP+ oxidoreductase(L-glutamyl-tRNA(Glu)-forming), EC 1.2.1.70
   NADPH + H+ + L-Glutamyl-tRNA(Glu) <-> NADP+ + tRNA(Glu) + (S)-4-Amino-5-oxopentanoate  (system)
   Genes: BP0677

19. L-glutamate:tRNA(Glu) ligase (AMP-forming), EC 6.1.1.17, 6.1.1.24
   ATP + L-Glutamate + tRNA(Glu) <-> Diphosphate + AMP + L-Glutamyl-tRNA(Glu)  (system)
   Genes: BP2978

20. Bilirubin:oxygen oxidoreductase, EC 1.3.3.5
   Oxygen + 2 Bilirubin <-> 2 H2O + 2 Biliverdin  (system)
   Genes: BP3315

21. Uroporphyrinogen I carboxy-lyase, EC 4.1.1.37
   Uroporphyrinogen I <-> 4 CO2 + Coproporphyrinogen I  (system)
   Genes: BP3291

22. ATP:cobinamide Cobeta-adenosyltransferase, EC 2.5.1.17
   ATP + Cobinamide -> Triphosphate + Adenosyl cobinamide  (system)
   Genes: BP3090

Genes: BP3648, BP0174, BP0546, BP2537, BP2503, BP3090, BP0315, BP3315, BP1055, BP2536, BP2535, BP3291, BP2310, BP0677, BP2978, BP1595, BP3735, BP3736